A KEGG organism pathway
Organism: Geobacillus sp. LC300 (Prokaryotes > Bacteria > Bacilli > Geobacillus)
The steps and any description are KEGG's general ones. This genome's genes are matched to them by orthology.
Only part of this genome's gene assignments is listed here.

## Reactions
Acrylamide => Acrylic acid. Acrylic acid + Ammonia <=> Acrylamide + H2O (R05551, EC 3.5.1.4). Catalysed by amidase: IB49_03125.
2-Phenylacetamide => Phenylacetic acid. 2-Phenylacetamide + H2O <=> Phenylacetic acid + Ammonia (R02540, EC 3.5.1.4). Catalysed by amidase: IB49_03125.

The pathway described above: Styrene degradation - Geobacillus sp. LC300
KEGG pathway gel00643
Class: Metabolism > Xenobiotics biodegradation and metabolism
